One subsystem of Path2Models BMID000000142796, a genome-scale metabolic model of Campylobacter jejuni subsp. jejuni NCTC 11168-BN148: 3 reactions and 3 genes.
The model assigns no subsystems; reactions are grouped by the KEGG pathway of their KEGG reaction, so a group may be only a fragment of its pathway. Arrows are two-way because the pipeline did not curate directions.

1. Isocitrate:NADP+ oxidoreductase (decarboxylating), EC 1.1.1.42
   CO(2) + 2-oxoglutarate + NADPH <=> NADP(+) + isocitrate(3-)  (intracellular)
   Genes: BN148_0531

2. L-cysteinylglycine dipeptidase, EC 3.4.11.1, 3.4.11.2, 3.4.11.23, 3.4.13.-, 3.4.13.18, 3.4.13.3
   H2O + L-cysteinylglycine <=> glycine + L-cysteine zwitterion  (intracellular)
   Genes: BN148_0929 or BN148_0980

3. R04951, EC 3.4.11.1, 3.4.11.2, 3.4.11.23, 3.4.13.-
   H2O + R-S-Cysteinylglycine <=> S-alkyl-L-cysteine + glycine  (intracellular)
   Genes: BN148_0929 or BN148_0980

Subsystem: Glutathione metabolism